SRR9220207.asm1 (Gibbons-Lab/2021_microbiome_course_data): Cell Envelope Biosynthesis
Organism: an organism or community that the file does not name
40 reactions and 26 genes.
The model file names no subsystems; reactions are grouped by the subsystem or pathway that their identifiers have in BiGG, VMH, KEGG or MetaCyc, so a group may be only a fragment of its pathway.

1. 3-hydroxyacyl-[acyl-carrier-protein] dehydratase (n-C8:0), EC 2.3.1.-, 2.3.1.85, 2.3.1.86, 4.2.1.58, 4.2.1.59, 4.2.1.61
   (R)-3-Hydroxyoctanoyl-[acyl-carrier protein] → H2O + Trans-Oct-2-enoyl-[acyl-carrier protein]  (cytosol)
   Genes: k141_83_40

2. Enoyl-[acyl-carrier-protein] reductase (NADH) (n-C8:0), EC 2.3.1.-
   H+ + NADH + Trans-Oct-2-enoyl-[acyl-carrier protein] → NAD+ + Octanoyl-ACP (n-C8:0ACP)  (cytosol)
   Genes: k141_16_28

3. Fatty-acyl-ACP hydrolase, EC 3.1.2.21
   H2O + Octanoyl-ACP (n-C8:0ACP) → Acyl carrier protein + H+ + Octanoate (n-C8:0)  (cytosol)

4. Acyl-[acyl-carrier-protein] synthetase  (n-C14:1), EC 6.2.1.20
   Acyl carrier protein + ATP + Tetradecenoate (n-C14:1) → AMP + Diphosphate + Cis-tetradec-7-enoyl-[acyl-carrier protein] (n-C14:1)  (cytosol)
   Genes: k141_137_34

5. Fatty-acyl-ACP hydrolase, EC 3.1.2.14
   H2O + Cis-tetradec-7-enoyl-[acyl-carrier protein] (n-C14:1) → Acyl carrier protein + H+ + Tetradecenoate (n-C14:1)  (cytosol)
   Genes: k141_25_19

6. Acyl-[acyl-carrier-protein] synthetase  (n-C16:1)
   Acyl carrier protein + ATP + Hexadecenoate (n-C16:1) → AMP + Cis-hexadec-9-enoyl-[acyl-carrier protein] (n-C16:1) + Diphosphate  (cytosol)
   Genes: k141_137_34

7. Fatty-acyl-ACP hydrolase, EC 3.1.2.14
   H2O + Cis-hexadec-9-enoyl-[acyl-carrier protein] (n-C16:1) → Acyl carrier protein + H+ + Hexadecenoate (n-C16:1)  (cytosol)
   Genes: k141_25_19

8. Acyl-[acyl-carrier-protein] synthetase  (n-C12:0), EC 6.2.1.
   Acyl carrier protein + ATP + Dodecanoate (n-C12:0) → AMP + Dodecanoyl-ACP (n-C12:0ACP) + Diphosphate  (cytosol)
   Genes: k141_137_34

9. Fatty-acyl-ACP hydrolase, EC 3.1.2.21
   Dodecanoyl-ACP (n-C12:0ACP) + H2O → Acyl carrier protein + Dodecanoate (n-C12:0) + H+  (cytosol)
   Genes: k141_25_19

10. Acyl-[acyl-carrier-protein] synthetase  (n-C8:0), EC 6.2.1.
   Acyl carrier protein + ATP + Octanoate (n-C8:0) → AMP + Octanoyl-ACP (n-C8:0ACP) + Diphosphate  (cytosol)
   Genes: k141_137_34

11. Enoyl-[acyl-carrier-protein] reductase (NADPH) (n-C8:0), EC 2.3.1.86
   H+ + NADPH + Trans-Oct-2-enoyl-[acyl-carrier protein] → NADP+ + Octanoyl-ACP (n-C8:0ACP)  (cytosol)
   Genes: k141_16_28

12. D-alanine-D-alanine ligase (reversible), EC 6.3.2.4
   2 D-Alanine + ATP ⇌ ADP + D-Alanyl-D-alanine + H+ + Phosphate  (cytosol)
   Genes: k141_95_11

13. UDP-N-acetylmuramoyl-L-alanyl-D-glutamyl-meso-2,6-diaminopimeloyl-D-alanyl-D-alanine synthetase, EC 6.3.2.10
   D-Alanyl-D-alanine + ATP + UDP-N-acetylmuramoyl-L-alanyl-D-gamma-glutamyl-meso-2,6-diaminopimelate → ADP + H+ + Phosphate + UDP-N-acetylmuramoyl-L-alanyl-D-glutamyl-meso-2,6-diaminopimeloyl-D-alanyl-D-alanine  (cytosol)
   Genes: k141_95_10

14. Phospho-N-acetylmuramoyl-pentapeptide-transferase (meso-2,6-diaminopimelate), EC 2.7.8.13
   Undecaprenyl phosphate + UDP-N-acetylmuramoyl-L-alanyl-D-glutamyl-meso-2,6-diaminopimeloyl-D-alanyl-D-alanine → Undecaprenyl-diphospho-N-acetylmuramoyl-L-alanyl-D-glutamyl-meso-2,6-diaminopimeloyl-D-alanyl-D-alanine + UMP  (cytosol)
   Genes: k141_110_47

15. UDP-N-acetylglucosamine-N-acetylmuramyl-(pentapeptide)pyrophosphoryl-undecaprenol N-acetylglucosamine transferase, EC 2.4.1.227
   UDP-N-acetyl-D-glucosamine + Undecaprenyl-diphospho-N-acetylmuramoyl-L-alanyl-D-glutamyl-meso-2,6-diaminopimeloyl-D-alanyl-D-alanine → H+ + Undecaprenyl-diphospho-N-acetylmuramoyl-(N-acetylglucosamine)-L-ala-D-glu-meso-2,6-diaminopimeloyl-D-ala-D-ala + UDP  (cytosol)
   Genes: k141_110_49

16. Fatty-acid-CoA thioesterase (dodecanoate), EC 3.1.2.2
   Dodecanoyl-CoA (n-C12:0CoA) + H2O → CoA + Dodecanoate (n-C12:0) + H+  (cytosol)

17. Fatty-acid-CoA thioesterase (tetradecanoate), EC 3.1.2.2
   H2O + Tetradecanoyl-CoA (n-C14:0CoA) → CoA + H+ + Tetradecanoate (n-C14:0)  (cytosol)

18. Fatty-acid-CoA thioesterase (hexadecanoate), EC 3.1.2.2, 3.1.2.22
   H2O + Palmitoyl-CoA (n-C16:0CoA) → CoA + H+ + Hexadecanoate (n-C16:0)  (cytosol)

19. Fatty-acid-CoA thioesterase (octadecanoate), EC 3.1.2.2
   H2O + Stearoyl-CoA (n-C18:0CoA) → CoA + H+ + Octadecanoate (n-C18:0)  (cytosol)

20. Fatty-acid-CoA thioesterase (octadecenoate)
   H2O + Octadecenoyl-CoA (n-C18:1CoA) → CoA + H+ + Octadecenoate (n-C18:1)  (cytosol)

21. Fatty-acid-CoA ligase (tetradecenoate transport via vectoral Co-A coupling)
   ATP [cytosol] + CoA [cytosol] + H+ [periplasm] + Tetradecenoate (n-C14:1) [periplasm] → AMP [cytosol] + H+ [cytosol] + Diphosphate [cytosol] + Tetradecenoyl-CoA (n-C14:1CoA) [cytosol]

22. Fatty-acid-CoA thioesterase (tetradecenoate)
   H2O + Tetradecenoyl-CoA (n-C14:1CoA) → CoA + H+ + Tetradecenoate (n-C14:1)  (cytosol)

23. Fatty-acid-CoA ligase (hexadecenoate transport via vectoral Co-A coupling)
   ATP [cytosol] + CoA [cytosol] + H+ [periplasm] + Hexadecenoate (n-C16:1) [periplasm] → AMP [cytosol] + H+ [cytosol] + Hexadecenoyl-CoA (n-C16:1CoA) [cytosol] + Diphosphate [cytosol]

24. Fatty-acid-CoA thioesterase (hexadecenoate)
   H2O + Hexadecenoyl-CoA (n-C16:1CoA) → CoA + H+ + Hexadecenoate (n-C16:1)  (cytosol)

25. Glucosamine-1-phosphate N-acetyltransferase, EC 2.3.1.157, 2.3.1.4
   Acetyl-CoA + D-Glucosamine 1-phosphate → N-Acetyl-D-glucosamine 1-phosphate + CoA + H+  (cytosol)
   Genes: k141_153_25

26. UDP-N-acetylglucosamine diphosphorylase, EC 2.7.7.23
   N-Acetyl-D-glucosamine 1-phosphate + H+ + UTP → Diphosphate + UDP-N-acetyl-D-glucosamine  (cytosol)
   Genes: k141_153_25

27. UDP-N-acetylglucosamine 1-carboxyvinyltransferase, EC 2.5.1.7
   Phosphoenolpyruvate + UDP-N-acetyl-D-glucosamine → Phosphate + UDP-N-acetyl-3-O-(1-carboxyvinyl)-D-glucosamine  (cytosol)
   Genes: k141_166_21 or k141_40_2

28. UDP-N-acetylenolpyruvoylglucosamine reductase, EC 1.3.1.98
   H+ + NADPH + UDP-N-acetyl-3-O-(1-carboxyvinyl)-D-glucosamine → NADP+ + UDP-N-acetylmuramate  (cytosol)
   Genes: k141_104_13

29. UDP-N-acetylmuramoyl-L-alanine synthetase, EC 6.3.2.8
   L-Alanine + ATP + UDP-N-acetylmuramate → ADP + H+ + Phosphate + UDP-N-acetylmuramoyl-L-alanine  (cytosol)
   Genes: k141_90_42

30. UDP-N-acetylmuramoyl-L-alanyl-D-glutamate synthetase, EC 6.3.2.9
   ATP + D-Glutamate + UDP-N-acetylmuramoyl-L-alanine → ADP + H+ + Phosphate + UDP-N-acetylmuramoyl-L-alanyl-D-glutamate  (cytosol)
   Genes: k141_110_48

31. UDP-N-acetylmuramoyl-L-alanyl-D-glutamyl-meso-2,6-diaminopimelate synthetase, EC 6.3.2.13
   Meso-2,6-Diaminoheptanedioate + ATP + UDP-N-acetylmuramoyl-L-alanyl-D-glutamate → ADP + H+ + Phosphate + UDP-N-acetylmuramoyl-L-alanyl-D-gamma-glutamyl-meso-2,6-diaminopimelate  (cytosol)
   Genes: k141_110_48 or k141_45_43 or k141_95_10

32. UTP-glucose-1-phosphate uridylyltransferase (irreversible), EC 2.7.7.64, 2.7.7.9
   D-Glucose 1-phosphate + H+ + UTP → Diphosphate + UDPglucose  (cytosol)
   Genes: k141_111_17 or k141_136_27 or k141_40_35

33. Glutamine-fructose-6-phosphate transaminase, EC 2.6.1.16
   D-Fructose 6-phosphate + L-Glutamine → D-Glucosamine 6-phosphate + L-Glutamate  (cytosol)
   Genes: k141_109_2 or k141_114_13

34. Phosphoglucosamine mutase, EC 5.4.2.10
   D-Glucosamine 1-phosphate ⇌ D-Glucosamine 6-phosphate  (cytosol)
   Genes: k141_13_30 or k141_58_5

35. Glutamate racemase, EC 5.1.1.3
   D-Glutamate ⇌ L-Glutamate  (cytosol)
   Genes: k141_16_22

36. Myo-inositol 1-phosphatase, EC 3.1.3.25
   H2O + 1D-myo-Inositol 1-phosphate → Myo-Inositol + Phosphate  (cytosol)
   Genes: k141_140_50

37. Undecaprenyl-diphosphatase
   H2O + Undecaprenyl diphosphate → H+ + Phosphate + Undecaprenyl phosphate  (cytosol)
   Genes: k141_140_26 or k141_37_11

38. Undecaprenyl-diphosphatase (periplasm)
   H2O + Undecaprenyl diphosphate → H+ + Phosphate + Undecaprenyl phosphate  (extracellular space)
   Genes: k141_140_26

39. GDP-mannose phyrophosphatase, EC 3.6.1.-, 3.6.1.21
   GDP-D-mannose + H2O → GMP + 2 H+ + D-Mannose 1-phosphate  (cytosol)

40. Mannose-1-phosphate guanylyltransferase (GDP), EC 2.7.7.22
   GDP + H+ + D-Mannose 1-phosphate → GDP-D-mannose + Phosphate  (cytosol)
   Genes: k141_136_27

Genes: k141_83_40, k141_137_34, k141_95_11, k141_16_28, k141_25_19, k141_153_25, k141_111_17, k141_136_27, k141_40_35, k141_109_2, k141_114_13, k141_16_22, k141_140_50, k141_110_47, k141_13_30, k141_58_5, k141_110_48, k141_45_43, k141_95_10, k141_166_21, k141_40_2, k141_110_49, k141_90_42, k141_104_13, k141_140_26, k141_37_11